# Metabolic pathways - Trichomonas vaginalis (part 2 of 4)
KEGG pathway tva01100
Organism: Trichomonas vaginalis (Eukaryotes > Protists > Metamonada > Trichomonads)
Projected from a reference pathway through KEGG orthologs, so not all of it need apply to this organism.

Triacylglycerol biosynthesis (module M00089, partly present):
(2) 1-Acyl-sn-glycerol 3-phosphate <=> Phosphatidate. Phosphatidate + CoA <=> 1-Acyl-sn-glycerol 3-phosphate + Acyl-CoA (R02241, EC 2.3.1.51). Catalysed by lysophospholipid acyltransferase 1/2: TVAGG3_0343910 (4768908), TVAG_2v0343910; lysophospholipid acyltransferase: TVAGG3_0439560 (4765919), TVAG_2v0439560.
(3) Phosphatidate <=> 1,2-Diacyl-sn-glycerol. Phosphatidate + H2O <=> 1,2-Diacyl-sn-glycerol + Orthophosphate (R02239, EC 3.1.3.4). Catalysed by phosphatidate phosphatase LPIN: TVAG_2v0232160.
(4) 1,2-Diacyl-sn-glycerol <=> Triacylglycerol. Reaction R02251. No gene is listed for this step.

Ceramide biosynthesis (module M00094, partly present):
(1) Palmitoyl-CoA + L-Serine <=> 3-Dehydrosphinganine. Palmitoyl-CoA + L-Serine <=> 3-Dehydrosphinganine + CoA + CO2 (R01281, EC 2.3.1.50). Catalysed by serine palmitoyltransferase: TVAGG3_0711660 (5465449), TVAGG3_0292300 (5468463), TVAG_2v0292300, TVAG_2v0321000, TVAG_2v0711660.
(2) 3-Dehydrosphinganine <=> Sphinganine. Sphinganine + NADP+ <=> 3-Dehydrosphinganine + NADPH + H+ (R02978, EC 1.1.1.102). Catalysed by 3-dehydrosphinganine reductase: TVAGG3_0073750 (4771775), TVAG_2v0073750.
(3) Sphinganine <=> Dihydroceramide. Reaction R06517. No gene is listed for this step.
(4) Dihydroceramide <=> N-Acylsphingosine. Reaction R06519. No gene is listed for this step.

UDP-GlcNAc biosynthesis, eukaryotes, Fru-6P => UDP-GlcNAc (module M00892, partly present):
(1) D-Fructose 6-phosphate <=> D-Glucosamine 6-phosphate. L-Glutamine + D-Fructose 6-phosphate <=> L-Glutamate + D-Glucosamine 6-phosphate (R00768, EC 2.6.1.16). Catalysed by glutamine---fructose-6-phosphate transaminase (isomerizing): TVAGG3_0961500 (4745919), TVAGG3_0747670 (4751253), TVAGG3_0536850 (4771991), TVAG_2v0536850, TVAG_2v0747670, TVAG_2v0961500.
(2) D-Glucosamine 6-phosphate <=> N-Acetyl-D-glucosamine 6-phosphate. Reaction R02058. No gene is listed for this step.
(3) N-Acetyl-D-glucosamine 6-phosphate <=> N-Acetyl-alpha-D-glucosamine 1-phosphate. Reaction R08193. No gene is listed for this step.
(4) N-Acetyl-alpha-D-glucosamine 1-phosphate <=> UDP-N-acetyl-alpha-D-glucosamine. UTP + N-Acetyl-alpha-D-glucosamine 1-phosphate <=> Diphosphate + UDP-N-acetyl-alpha-D-glucosamine (R00416, EC 2.7.7.23). Catalysed by UDP-N-acetylglucosamine/UDP-N-acetylgalactosamine diphosphorylase: TVAGG3_0905650 (4767165), TVAG_2v0905650.

UDP-Xyl/L-Ara biosynthesis, UDP-Glc => UDP-Xyl => UDP-L-Ala (module M00997, partly present):
(1) UDP-glucose <=> UDP-glucuronate. UDP-glucose + H2O + 2 NAD+ <=> UDP-glucuronate + 2 NADH + 2 H+ (R00286, EC 1.1.1.22). Catalysed by UDPglucose 6-dehydrogenase: TVAGG3_0570830 (4755791), TVAG_2v0570830.
(2) UDP-glucuronate <=> UDP-D-xylose. UDP-glucuronate <=> UDP-D-xylose + CO2 (R01384, EC 4.1.1.35). Catalysed by UDP-glucuronate decarboxylase: TVAGG3_0602230 (5465315), TVAG_2v0602230.
(3) UDP-D-xylose <=> UDP-L-arabinose. Reaction R01473. No gene is listed for this step.

Further reactions:
But-2-enoyl-[acyl-carrier protein] <=> Butyryl-[acp]. Butyryl-[acp] + NAD+ <=> But-2-enoyl-[acyl-carrier protein] + NADH + H+ (R04429, EC 1.3.1.9). Catalysed by enoyl-[acyl-carrier protein] reductase II: TVAG_2v0828150.
trans-Hex-2-enoyl-[acp] <=> Hexanoyl-[acp]. Hexanoyl-[acp] + NAD+ <=> trans-Hex-2-enoyl-[acp] + NADH + H+ (R04955, EC 1.3.1.9). Catalysed by enoyl-[acyl-carrier protein] reductase II: TVAG_2v0828150.
trans-Oct-2-enoyl-[acp] <=> Octanoyl-[acp]. Octanoyl-[acp] + NAD+ <=> trans-Oct-2-enoyl-[acp] + NADH + H+ (R04958, EC 1.3.1.9). Catalysed by enoyl-[acyl-carrier protein] reductase II: TVAG_2v0828150.
trans-Dec-2-enoyl-[acp] <=> Decanoyl-[acp]. Decanoyl-[acp] + NAD+ <=> trans-Dec-2-enoyl-[acp] + NADH + H+ (R04961, EC 1.3.1.9). Catalysed by enoyl-[acyl-carrier protein] reductase II: TVAG_2v0828150.
trans-Dodec-2-enoyl-[acp] <=> Dodecanoyl-[acyl-carrier protein]. Dodecanoyl-[acyl-carrier protein] + NAD+ <=> trans-Dodec-2-enoyl-[acp] + NADH + H+ (R04724, EC 1.3.1.9). Catalysed by enoyl-[acyl-carrier protein] reductase II: TVAG_2v0828150.
trans-Tetradec-2-enoyl-[acp] <=> Tetradecanoyl-[acp]. Tetradecanoyl-[acp] + NAD+ <=> trans-Tetradec-2-enoyl-[acp] + NADH + H+ (R04966, EC 1.3.1.9). Catalysed by enoyl-[acyl-carrier protein] reductase II: TVAG_2v0828150.
trans-Hexadec-2-enoyl-[acp] <=> Hexadecanoyl-[acp]. Hexadecanoyl-[acp] + NAD+ <=> trans-Hexadec-2-enoyl-[acp] + NADH + H+ (R04969, EC 1.3.1.9). Catalysed by enoyl-[acyl-carrier protein] reductase II: TVAG_2v0828150.
3-Oxohexanoyl-CoA <=> Butanoyl-CoA + Acetyl-CoA. Acetyl-CoA + Butanoyl-CoA <=> CoA + 3-Oxohexanoyl-CoA (R01177, EC 2.3.1.9). Catalysed by acetyl-CoA C-acetyltransferase: TVAGG3_0542200, TVAGG3_0983790, TVAG_2v0542200, TVAG_2v0983790.
(S)-Methylmalonyl-CoA <=> (R)-Methylmalonyl-CoA. (R)-Methylmalonyl-CoA <=> (S)-Methylmalonyl-CoA (R02765, EC 5.1.99.1). Catalysed by methylmalonyl-CoA/ethylmalonyl-CoA epimerase: TVAGG3_0965190 (4771168), TVAGG3_0983900 (5463999), TVAG_2v0965190, TVAG_2v0983900.
(3S)-Citramalyl-CoA <=> Acetyl-CoA + Pyruvate (R00237, EC 4.1.3.25). Catalysed by (S)-citramalyl-CoA lyase: TVAGG3_0154680 (4751018), TVAG_2v0154680.
Dolichyl phosphate <=> N-Acetyl-D-glucosaminyldiphosphodolichol. UDP-N-acetyl-alpha-D-glucosamine + Dolichyl phosphate <=> UMP + N-Acetyl-D-glucosaminyldiphosphodolichol (R05969, EC 2.7.8.15). Catalysed by UDP-N-acetylglucosamine--dolichyl-phosphate N-acetylglucosaminephosphotransferase: TVAGG3_0539950 (4766093), TVAG_2v0539950.
N-Acetyl-D-glucosaminyldiphosphodolichol <=> N,N'-Chitobiosyldiphosphodolichol. UDP-N-acetyl-D-glucosamine + N-Acetyl-D-glucosaminyldiphosphodolichol <=> UDP + N,N'-Chitobiosyldiphosphodolichol (R05970, EC 2.4.1.141). Catalysed by beta-1,4-N-acetylglucosaminyltransferase: TVAGG3_0529890 (5468647), TVAG_2v0529890; beta-1,4-N-acetylglucosaminyltransferase: TVAGG3_0240360 (4769997), TVAG_2v0240360.
N,N'-Chitobiosyldiphosphodolichol <=> (GlcNAc)2 (Man)1 (PP-Dol)1. GDP-D-mannose + N,N'-Chitobiosyldiphosphodolichol <=> GDP + G00003 (R05972, EC 2.4.1.142). Catalysed by beta-1,4-mannosyltransferase: TVAGG3_0168360 (4744953), TVAGG3_0528650 (5468545), TVAG_2v0168360, TVAG_2v0528650.
(GlcNAc)2 (Man)1 (PP-Dol)1 <=> (GlcNAc)2 (Man)2 (PP-Dol)1. GDP-D-mannose + G00003 <=> GDP + G00004 (R05973, EC 2.4.1.132). Catalysed by alpha-1,3/alpha-1,6-mannosyltransferase: TVAGG3_0348080 (4752537), TVAG_2v0348080.
(GlcNAc)2 (Man)2 (PP-Dol)1 <=> (GlcNAc)2 (Man)3 (PP-Dol)1. GDP-D-mannose + G00004 <=> GDP + G00005 (R06238, EC 2.4.1.257). Catalysed by alpha-1,3/alpha-1,6-mannosyltransferase: TVAGG3_0348080, TVAG_2v0348080.
(GlcNAc)2 (Man)3 (PP-Dol)1 <=> (GlcNAc)2 (Man)4 (PP-Dol)1. G00005 + GDP-D-mannose <=> G10526 + GDP (R06127, EC 2.4.1.131). Catalysed by alpha-1,2-mannosyltransferase: TVAGG3_0030640 (4750345), TVAG_2v0030640.
(GlcNAc)2 (Man)4 (PP-Dol)1 <=> (GlcNAc)2 (Man)5 (PP-Dol)1. G10526 + GDP-D-mannose <=> G00006 + GDP (R06128, EC 2.4.1.131). Catalysed by alpha-1,2-mannosyltransferase: TVAGG3_0030640, TVAG_2v0030640.
Dolichyl phosphate <=> Dolichyl beta-D-glucosyl phosphate. UDP-glucose + Dolichyl phosphate <=> UDP + Dolichyl beta-D-glucosyl phosphate (R01005, EC 2.4.1.117). Catalysed by dolichyl-phosphate beta-glucosyltransferase: TVAGG3_0274620 (4764425), TVAGG3_0974330 (4764889), TVAGG3_0746650 (4768581), TVAGG3_0969950 (4770785), TVAGG3_1016790 (4772265), TVAGG3_1042020 (4774490), TVAG_2v0274620, TVAG_2v0746650, TVAG_2v0969950, TVAG_2v0974330, TVAG_2v1016790, TVAG_2v1042020.
Oxaloacetate <=> (S)-Malate. (S)-Malate + NAD+ <=> Oxaloacetate + NADH + H+ (R00342, EC 1.1.1.37). Catalysed by malate dehydrogenase: TVAGG3_0432090 (4741963), TVAGG3_0643490 (4746079), TVAGG3_0923730 (4747130), TVAGG3_0477740 (4747749), TVAGG3_0776680 (4752367), TVAGG3_0879290 (4752838), TVAGG3_0654330 (4752964), TVAGG3_0654320 (4752965), TVAGG3_0212280 (4754667), TVAGG3_0516070 (4766334), TVAGG3_0089970 (4766543), TVAGG3_0276020 (4773572), TVAGG3_0663330 (4773881), TVAGG3_0341660 (5465861), TVAG_2v0089970, TVAG_2v0212280, TVAG_2v0276020, TVAG_2v0341660, TVAG_2v0432090, TVAG_2v0477740, TVAG_2v0516070, TVAG_2v0643490, TVAG_2v0654320, TVAG_2v0654330, TVAG_2v0663330, TVAG_2v0776680, TVAG_2v0879290, TVAG_2v0923730.
(2S)-Ethylmalonyl-CoA <=> (2R)-Ethylmalonyl-CoA (R09979, EC 5.1.99.1). Catalysed by methylmalonyl-CoA/ethylmalonyl-CoA epimerase: TVAGG3_0965190, TVAGG3_0983900, TVAG_2v0965190, TVAG_2v0983900.
2-Oxoglutarate <=> L-Glutamate. L-Glutamate + NADP+ + H2O <=> 2-Oxoglutarate + Ammonia + NADPH + H+ (R00248, EC 1.4.1.4). Catalysed by glutamate dehydrogenase (NADP+): TVAGG3_0202300 (4773183), TVAGG3_1047320 (5469111), TVAG_2v0202300, TVAG_2v1047320.
D-Erythrose 4-phosphate + Glycerone phosphate <=> Sedoheptulose 1,7-bisphosphate. Sedoheptulose 1,7-bisphosphate <=> Glycerone phosphate + D-Erythrose 4-phosphate (R01829, EC 4.1.2.13). Catalysed by fructose-bisphosphate aldolase, class II: TVAGG3_0701210, TVAGG3_0100860, TVAGG3_0355660, TVAGG3_0701530, TVAGG3_0701420, TVAGG3_0120590, TVAGG3_0960830, TVAG_2v0100860, TVAG_2v0120590, TVAG_2v0355660, TVAG_2v0701210, TVAG_2v0701420, TVAG_2v0701530, TVAG_2v0960830.
Dihydropteroate <=> Dihydrofolate. ATP + Dihydropteroate + L-Glutamate <=> ADP + Orthophosphate + Dihydrofolate (R02237, EC 6.3.2.17). Catalysed by folylpolyglutamate synthase: TVAGG3_1043340 (4746834), TVAG_2v1043340.
5'-Methylthioadenosine <=> 5-Methylthio-D-ribose. 5'-Methylthioadenosine + H2O <=> Adenine + 5-Methylthio-D-ribose (R01401, EC 3.2.2.9). Catalysed by adenosylhomocysteine nucleosidase: TVAG_2v0162090.
Glycine <=> L-Serine. 5,10-Methylenetetrahydrofolate + Glycine + H2O <=> Tetrahydrofolate + L-Serine (R00945, EC 2.1.2.1). Catalysed by glycine hydroxymethyltransferase: TVAGG3_0924270 (4768304), TVAG_2v0924270.
L-Glutamate <=> L-Glutamyl-tRNA(Glu). tRNA(Glu) + L-Glutamate + ATP <=> L-Glutamyl-tRNA(Glu) + Diphosphate + AMP (R05578, EC 6.1.1.24). Catalysed by nondiscriminating glutamyl-tRNA synthetase: TVAGG3_0447040 (4752750), TVAG_2v0447040.
2-Phosphoglycolate <=> Glycolate. 2-Phosphoglycolate + H2O <=> Glycolate + Orthophosphate (R01334, EC 3.1.3.18). Catalysed by phosphoglycolate phosphatase: TVAGG3_0442770 (4745112), TVAGG3_0899860 (4749078), TVAGG3_0376450 (4774613), TVAG_2v0376450, TVAG_2v0442770, TVAG_2v0899860.
Glycine <=> Ammonia. Glycine + Tetrahydrofolate + NAD+ <=> 5,10-Methylenetetrahydrofolate + Ammonia + CO2 + NADH + H+ (R01221, EC 1.4.1.27). Catalysed by dihydrolipoyl dehydrogenase: TVAGG3_0154220 (4759419), TVAGG3_0508700 (5467989), TVAG_2v0154220, TVAG_2v0508700; glycine cleavage system H protein: TVAGG3_0017350 (4744228), TVAGG3_0408120 (4763602), TVAG_2v0017350, TVAG_2v0408120.
Uridine <=> alpha-D-Ribose 1-phosphate. Uridine + Orthophosphate <=> Uracil + alpha-D-Ribose 1-phosphate (R01876, EC 2.4.2.3). Catalysed by uridine phosphorylase: TVAGG3_0046830 (4754315), TVAGG3_0338570 (4763133), TVAGG3_0493170 (4769539), TVAG_2v0046830, TVAG_2v0338570, TVAG_2v0493170.
Riboflavin <=> FMN. ATP + Riboflavin <=> ADP + FMN (R00549, EC 2.7.1.26). Catalysed by riboflavin kinase: TVAGG3_0863680 (4744530), TVAGG3_0365460 (4756646), TVAG_2v0365460, TVAG_2v0863680.
FMN <=> FAD. ATP + FMN <=> Diphosphate + FAD (R00161, EC 2.7.7.2). Catalysed by FAD synthetase: TVAGG3_0234660 (4764520), TVAGG3_1016210 (4772207), TVAGG3_0174830 (5466843), TVAG_2v0174830, TVAG_2v0234660, TVAG_2v1016210.
D-Glucuronate <=> L-Gulonate. L-Gulonate + NADP+ <=> D-Glucuronate + NADPH + H+ (R01481, EC 1.1.1.2). Catalysed by alcohol dehydrogenase (NADP+): TVAGG3_0995670 (4755613), TVAGG3_1055710 (4757619), TVAG_2v0995670, TVAG_2v1055710.
Cob(II)yrinate a,c diamide <=> Adenosyl cobyrinate a,c diamide. 2 ATP + 2 Cob(II)yrinate a,c diamide + [Reduced NADPH---hemoprotein reductase] <=> 2 Triphosphate + 2 Adenosyl cobyrinate a,c diamide + [Oxidized NADPH---hemoprotein reductase] (R12184, EC 2.5.1.17). Catalysed by cob(I)alamin adenosyltransferase: TVAGG3_0606390 (5467307), TVAG_2v0606390.
(GlcNAc)4 (Man)3 (Asn)1 <=> (GlcNAc)5 (Man)3 (Asn)1. UDP-N-acetyl-D-glucosamine + G00015 <=> UDP + G00019 (R05986, EC 2.4.1.144). Catalysed by beta-1,4-mannosyl-glycoprotein beta-1,4-N-acetylglucosaminyltransferase: TVAGG3_0628800 (4748633), TVAGG3_1057260 (4751765), TVAGG3_0082900 (4756045), TVAGG3_0302120 (5465580), TVAGG3_0770450 (5468698), TVAGG3_0392140 (5468853), TVAG_2v0082900, TVAG_2v0302120, TVAG_2v0392140, TVAG_2v0628800, TVAG_2v0770450, TVAG_2v1057260.
(3S)-3-Hydroxyadipyl-CoA <=> 3-Oxoadipyl-CoA. (3S)-3-Hydroxyadipyl-CoA + NAD+ <=> 3-Oxoadipyl-CoA + NADH + H+ (R06941, EC 1.1.1.157). Catalysed by 3-hydroxybutyryl-CoA dehydrogenase: TVAGG3_0933880 (4765880), TVAG_2v0933880.
3,4-Dihydroxy-L-phenylalanine <=> 4,5-seco-Dopa. 3,4-Dihydroxy-L-phenylalanine + Oxygen <=> 4,5-seco-Dopa (R08836, EC 1.13.11.-). Catalysed by 4,5-DOPA dioxygenase extradiol: TVAGG3_0873230 (4752698), TVAGG3_0983910 (5463998).
Nicotinate D-ribonucleotide <=> Deamino-NAD+. ATP + Nicotinate D-ribonucleotide <=> Diphosphate + Deamino-NAD+ (R03005, EC 2.7.7.1, 2.7.7.18). Catalysed by nicotinamide mononucleotide adenylyltransferase: TVAGG3_0997570 (5465973), TVAGG3_1047290 (5469108), TVAG_2v0997570, TVAG_2v1047290.
Enzyme N6-(dihydrolipoyl)lysine <=> Enzyme N6-(lipoyl)lysine. Enzyme N6-(dihydrolipoyl)lysine + NAD+ <=> Enzyme N6-(lipoyl)lysine + NADH + H+ (R07618, EC 1.8.1.4). Catalysed by dihydrolipoyl dehydrogenase: TVAGG3_0154220, TVAGG3_0508700, TVAG_2v0154220, TVAG_2v0508700.
GDP-mannose <=> GDP-L-galactose (R00889, EC 5.1.3.18). Catalysed by GDP-D-mannose 3', 5'-epimerase: TVAGG3_0728360 (4747485), TVAGG3_0240090 (4770018), TVAG_2v0240090, TVAG_2v0728360.
Oxaloacetate <=> L-Aspartate. L-Aspartate + 2-Oxoglutarate <=> Oxaloacetate + L-Glutamate (R00355, EC 2.6.1.1). Catalysed by aspartate aminotransferase: TVAGG3_0913960 (4765321), TVAGG3_0858530 (4765550), TVAG_2v0858530, TVAG_2v0913960; aspartate aminotransferase, mitochondrial: TVAGG3_0671460 (4756771), TVAGG3_0013850 (5464283), TVAG_2v0013850, TVAG_2v0671460.
Pyruvate <=> L-Alanine. L-Alanine + 2-Oxoglutarate <=> Pyruvate + L-Glutamate (R00258, EC 2.6.1.2). Catalysed by alanine transaminase: TVAGG3_0446140 (4747806), TVAGG3_0100000 (4764035), TVAGG3_0339620 (4769326), TVAGG3_0147000 (4770599), TVAGG3_0543790 (5465018), TVAG_2v0100000, TVAG_2v0147000, TVAG_2v0339620, TVAG_2v0446140, TVAG_2v0543790, TVAG_2v0891010.
Acetate <=> Acetyl-CoA. ATP + Acetate + CoA <=> AMP + Diphosphate + Acetyl-CoA (R00235, EC 6.2.1.1). Catalysed by acetyl-CoA synthetase: TVAGG3_0561990 (5465244), TVAG_2v0561990, TVAG_2v0982450.
2-Oxo-3-hydroxy-4-phosphobutanoate <=> O-Phospho-4-hydroxy-L-threonine. O-Phospho-4-hydroxy-L-threonine + 2-Oxoglutarate <=> 2-Oxo-3-hydroxy-4-phosphobutanoate + L-Glutamate (R05085, EC 2.6.1.52). Catalysed by phosphoserine aminotransferase: TVAGG3_0849420, TVAGG3_0805200, TVAGG3_0771390, TVAG_2v0771390, TVAG_2v0805200, TVAG_2v0849420.
Thiamin monophosphate <=> Thiamine. Thiamin monophosphate + H2O <=> Thiamine + Orthophosphate (R02135, EC 3.1.3.2). Catalysed by low molecular weight phosphotyrosine protein phosphatase: TVAG_2v0194200, TVAG_2v0394150, TVAG_2v0666550.
Thiamine <=> Thiamin diphosphate. ATP + Thiamine <=> AMP + Thiamin diphosphate (R00619, EC 2.7.6.2). Catalysed by thiamine pyrophosphokinase: TVAGG3_1006940 (4753468), TVAGG3_0342430 (4758575), TVAGG3_0548250 (4761024), TVAG_2v0342430, TVAG_2v0548250, TVAG_2v1006940.
17alpha-Hydroxyprogesterone <=> 5alpha-Pregnan-17alpha-ol-3,20-dione. 5alpha-Pregnan-17alpha-ol-3,20-dione + NADP+ <=> 17alpha-Hydroxyprogesterone + NADPH + H+ (R13215, EC 1.3.1.22). Catalysed by 3-oxo-5-alpha-steroid 4-dehydrogenase 1: TVAGG3_0232280 (4755582), TVAGG3_0342730 (4758560), TVAGG3_0361710 (5464443), TVAGG3_0562630 (5465197), TVAGG3_0323150 (5466312).
2-trans,6-trans-Farnesal <=> Farnesoic acid. 2-trans,6-trans-Farnesal + NAD+ + H2O <=> Farnesoic acid + NADH + H+ (R08146, EC 1.2.1.3). Catalysed by aldehyde dehydrogenase (NAD+): TVAGG3_0937960 (4755464), TVAG_2v0937960.
Uracil <=> 5,6-Dihydrouracil. 5,6-Dihydrouracil + NADP+ <=> Uracil + NADPH + H+ (R00978, EC 1.3.1.2). Catalysed by dihydropyrimidine dehydrogenase (NADP+): TVAGG3_0073560 (4771792), TVAG_2v0073560.
Thymine <=> (R)-5,6-Dihydrothymine. (R)-5,6-Dihydrothymine + NADP+ <=> Thymine + NADPH + H+ (R01415, EC 1.3.1.2). Catalysed by dihydropyrimidine dehydrogenase (NADP+): TVAGG3_0073560, TVAG_2v0073560.
Tn antigen <=> Thomsen-Friedenreich antigen. UDP-D-galactose + Tn antigen <=> UDP + Thomsen-Friedenreich antigen (R05908, EC 2.4.1.122). Catalysed by glycoprotein-N-acetylgalactosamine 3-beta-galactosyltransferase: TVAGG3_0148420 (4748850), TVAGG3_0542090 (4768751), TVAG_2v0148420, TVAG_2v0542090.
(Gal)1 (GlcNAc)2 (S)1 <=> (Gal)1 (GlcNAc)1 (S)1. G13074 + H2O <=> G01391 + N-Acetyl-D-glucosamine (R07809, EC 3.2.1.52). Catalysed by hexosaminidase: TVAGG3_0761510 (4754880), TVAGG3_0980800 (4768426), TVAGG3_0989800 (4775875), TVAG_2v0761510, TVAG_2v0980800, TVAG_2v0989800.
(Gal)1 (GlcNAc)2 (S)2 <=> (Gal)1 (GlcNAc)1 (S)1. G13073 + H2O <=> G01391 + N-Acetyl-D-glucosamine 6-sulfate (R07810, EC 3.2.1.52). Catalysed by hexosaminidase: TVAGG3_0761510, TVAGG3_0980800, TVAGG3_0989800, TVAG_2v0761510, TVAG_2v0980800, TVAG_2v0989800.
S-Adenosyl-L-homocysteine <=> S-Ribosyl-L-homocysteine. S-Adenosyl-L-homocysteine + H2O <=> S-Ribosyl-L-homocysteine + Adenine (R00194, EC 3.2.2.9). Catalysed by adenosylhomocysteine nucleosidase: TVAG_2v0162090.
Ammonia <=> L-Glutamine. ATP + L-Glutamate + Ammonia <=> ADP + Orthophosphate + L-Glutamine (R00253, EC 6.3.1.2). Catalysed by glutamine synthetase: TVAGG3_0479970 (4755880), TVAG_2v0479970.
Carbamoyl phosphate <=> L-Citrulline. Carbamoyl phosphate + L-Ornithine <=> Orthophosphate + L-Citrulline (R01398, EC 2.1.3.3). Catalysed by ornithine carbamoyltransferase: TVAGG3_0071980 (4745822), TVAG_2v0071980.
(2R)-3-Sulfolactate <=> 3-Sulfopyruvate. (2R)-3-Sulfolactate + NAD+ <=> 3-Sulfopyruvate + NADH + H+ (R07136, EC 1.1.1.37). Catalysed by malate dehydrogenase: TVAGG3_0432090, TVAGG3_0643490, TVAGG3_0923730, TVAGG3_0477740, TVAGG3_0776680, TVAGG3_0879290, TVAGG3_0654330, TVAGG3_0654320, TVAGG3_0212280, TVAGG3_0516070, TVAGG3_0089970, TVAGG3_0276020, TVAGG3_0663330, TVAGG3_0341660, TVAG_2v0089970, TVAG_2v0212280, TVAG_2v0276020, TVAG_2v0341660, TVAG_2v0432090, TVAG_2v0477740, TVAG_2v0516070, TVAG_2v0643490, TVAG_2v0654320, TVAG_2v0654330, TVAG_2v0663330, TVAG_2v0776680, TVAG_2v0879290, TVAG_2v0923730.
L-Tyrosine <=> 3-(4-Hydroxyphenyl)pyruvate. L-Tyrosine + 2-Oxoglutarate <=> 3-(4-Hydroxyphenyl)pyruvate + L-Glutamate (R00734, EC 2.6.1.1). Catalysed by aspartate aminotransferase: TVAGG3_0913960, TVAGG3_0858530, TVAG_2v0858530, TVAG_2v0913960; aspartate aminotransferase, mitochondrial: TVAGG3_0671460, TVAGG3_0013850, TVAG_2v0013850, TVAG_2v0671460.
3-Aminopropanal <=> beta-Alanine. 3-Aminopropanal + NAD+ + H2O <=> beta-Alanine + NADH + H+ (R00904, EC 1.2.1.3). Catalysed by aldehyde dehydrogenase (NAD+): TVAGG3_0937960, TVAG_2v0937960.
CDP-4-dehydro-6-deoxy-D-glucose <=> CDP-4-dehydro-3,6-dideoxy-D-glucose. CDP-4-dehydro-3,6-dideoxy-D-glucose + NAD+ + H2O <=> CDP-4-dehydro-6-deoxy-D-glucose + NADH + H+ (R03391, EC 1.17.1.1). Catalysed by CDP-4-dehydro-6-deoxyglucose reductase, E1: TVAGG3_0932220 (4754361).
CDP-4-dehydro-6-deoxy-D-glucose <=> CDP-4-dehydro-3,6-dideoxy-D-glucose. CDP-4-dehydro-3,6-dideoxy-D-glucose + NADP+ + H2O <=> CDP-4-dehydro-6-deoxy-D-glucose + NADPH + H+ (R03392, EC 1.17.1.1). Catalysed by CDP-4-dehydro-6-deoxyglucose reductase, E1: TVAGG3_0932220.
N-Acetyl-alpha-D-galactosamine 1-phosphate <=> UDP-N-acetyl-D-galactosamine. UTP + N-Acetyl-alpha-D-galactosamine 1-phosphate <=> Diphosphate + UDP-N-acetyl-D-galactosamine (R10183, EC 2.7.7.83). Catalysed by UDP-N-acetylglucosamine/UDP-N-acetylgalactosamine diphosphorylase: TVAGG3_0905650, TVAG_2v0905650.
Testosterone <=> Dihydrotestosterone. Dihydrotestosterone + NADP+ <=> Testosterone + NADPH + H+ (R02497, EC 1.3.1.22). Catalysed by 3-oxo-5-alpha-steroid 4-dehydrogenase 1: TVAGG3_0232280, TVAGG3_0342730, TVAGG3_0361710, TVAGG3_0562630, TVAGG3_0323150.
N4-Acetylaminobutanal <=> 4-Acetamidobutanoate. N4-Acetylaminobutanal + NAD+ + H2O <=> 4-Acetamidobutanoate + NADH + H+ (R05050, EC 1.2.1.3). Catalysed by aldehyde dehydrogenase (NAD+): TVAGG3_0937960, TVAG_2v0937960.
(S)-Malate <=> Pyruvate + CO2. (S)-Malate + NADP+ <=> Pyruvate + CO2 + NADPH + H+ (R00216, EC 1.1.1.40). Catalysed by malate dehydrogenase (oxaloacetate-decarboxylating)(NADP+): TVAGG3_0499740 (4739213), TVAGG3_0761120 (4759018), TVAGG3_0966980 (5466054), TVAG_2v0499740, TVAG_2v0761120, TVAG_2v0966980.
Dihydrolipoylprotein <=> Lipoylprotein. Dihydrolipoylprotein + NAD+ <=> Lipoylprotein + NADH + H+ (R03815, EC 1.8.1.4). Catalysed by dihydrolipoyl dehydrogenase: TVAGG3_0154220, TVAGG3_0508700, TVAG_2v0154220, TVAG_2v0508700.
dTDP-4-dehydro-beta-L-rhamnose <=> dTDP-L-rhamnose. dTDP-L-rhamnose + NADP+ <=> dTDP-4-dehydro-beta-L-rhamnose + NADPH + H+ (R02777, EC 1.1.1.133). Catalysed by dTDP-4-dehydrorhamnose reductase: TVAGG3_0668750 (4748482).
2,5-Dioxopentanoate <=> 2-Oxoglutarate. 2,5-Dioxopentanoate + NADP+ + H2O <=> 2-Oxoglutarate + NADPH + H+ (R00264, EC 1.2.1.3). Catalysed by aldehyde dehydrogenase (NAD+): TVAGG3_0937960, TVAG_2v0937960.
C22964 <=> C22965. C22964 + Stearoyl-CoA <=> C22965 + CoA (R13396, EC 2.3.1.-). Catalysed by post-GPI attachment to proteins factor 2: TVAGG3_0656530 (4739771), TVAG_2v0656530.
Phenylpyruvate <=> L-Phenylalanine. L-Phenylalanine + 2-Oxoglutarate <=> Phenylpyruvate + L-Glutamate (R00694, EC 2.6.1.1). Catalysed by aspartate aminotransferase: TVAGG3_0913960, TVAGG3_0858530, TVAG_2v0858530, TVAG_2v0913960; aspartate aminotransferase, mitochondrial: TVAGG3_0671460, TVAGG3_0013850, TVAG_2v0013850, TVAG_2v0671460.
Phosphatidate <=> CDP-diacylglycerol. CTP + Phosphatidate <=> Diphosphate + CDP-diacylglycerol (R01799, EC 2.7.7.41). Catalysed by phosphatidate cytidylyltransferase: TVAGG3_0776050 (4765545), TVAGG3_0219220 (4771961), TVAG_2v0219220, TVAG_2v0776050.
L-Ornithine <=> Putrescine. L-Ornithine <=> Putrescine + CO2 (R00670, EC 4.1.1.17). Catalysed by ornithine decarboxylase: TVAGG3_0879610 (4746937), TVAGG3_0159180 (4748556), TVAGG3_0261220 (4772106), TVAGG3_0496270 (75658084), TVAG_2v0159180, TVAG_2v0261220, TVAG_2v0496270, TVAG_2v0879610.
Hexadecanoic acid <=> Palmitoyl-CoA. ATP + Hexadecanoic acid + CoA <=> AMP + Palmitoyl-CoA + Diphosphate (R01280, EC 6.2.1.3). Catalysed by long-chain-fatty-acid---CoA ligase: TVAGG3_0474570 (4747547), TVAGG3_0384000 (4756747), TVAGG3_0477320 (4758891), TVAGG3_0369390 (4759044), TVAGG3_0284680 (4762569), TVAGG3_0742610 (4763830), TVAGG3_0004310 (4764455), TVAGG3_0979520 (4764759), TVAGG3_1054660 (4766803), TVAGG3_0889850 (4767050), TVAGG3_0975220 (4769643), TVAGG3_0256920 (4769967), TVAGG3_0166720 (4771073), TVAGG3_1009910 (4775427), TVAGG3_0382170 (5467742), TVAG_2v0004310, TVAG_2v0166720, TVAG_2v0256920, TVAG_2v0284680, TVAG_2v0369390, TVAG_2v0382170, TVAG_2v0384000, TVAG_2v0474570, TVAG_2v0477320, TVAG_2v0554020, TVAG_2v0742610, TVAG_2v0889850, TVAG_2v0975220, TVAG_2v0979520, TVAG_2v1009910, TVAG_2v1054660.
Ubiquinone + NADH + H+ => Ubiquinol + NAD+. Ubiquinone + NADH + H+ + 4 H+ <=> Ubiquinol + NAD+ + 4 H+ (R11945, EC 7.1.1.2). Catalysed by NADH dehydrogenase (ubiquinone) flavoprotein 1: TVAGG3_0905620 (4767162), TVAG_2v0905620; NADH dehydrogenase (ubiquinone) flavoprotein 2: TVAGG3_0162180 (4757044), TVAG_2v0162180.
D-Ribose 5-phosphate <=> 5-Phospho-alpha-D-ribose 1-diphosphate. ATP + D-Ribose 5-phosphate <=> AMP + 5-Phospho-alpha-D-ribose 1-diphosphate (R01049, EC 2.7.6.1). Catalysed by ribose-phosphate pyrophosphokinase: TVAGG3_0668770 (4748484), TVAGG3_0148400 (4748852), TVAGG3_0554480 (4753306), TVAG_2v0148400, TVAG_2v0554480, TVAG_2v0668770.
(Glc)3 (GlcNAc)2 (Man)9 (PP-Dol)1 + Protein asparagine <=> Dolichyl diphosphate + (Glc)3 (GlcNAc)2 (Man)9 (Asn)1. Protein asparagine + G00008 <=> Dolichyl diphosphate + G00009 (R05976, EC 2.4.99.18). Catalysed by dolichyl-diphosphooligosaccharide---protein glycosyltransferase: TVAGG3_1028320 (4753709), TVAGG3_0603100 (4763233), TVAGG3_0858540 (4765549), TVAGG3_0890160 (4767021), TVAG_2v0603100, TVAG_2v0858540, TVAG_2v0890160, TVAG_2v1028320; dolichyl-diphosphooligosaccharide---protein glycosyltransferase subunit 1 (ribophorin I): TVAGG3_0234750 (4764513), TVAG_2v0234750; dolichyl-diphosphooligosaccharide---protein glycosyltransferase subunit DAD1/OST2: TVAGG3_0925050 (4772930), TVAG_2v0925050; dolichyl-diphosphooligosaccharide---protein glycosyltransferase subunit DDOST/WBP1: TVAGG3_0284960 (4762591), TVAG_2v0284960.
ADP + Orthophosphate <=> ATP + H2O. ATP + H2O <=> ADP + Orthophosphate (R00086, EC 3.6.1.15, 3.6.1.5). Catalysed by apyrase: TVAGG3_0553160 (4743660), TVAGG3_0318340 (4744932), TVAGG3_0310600 (4755830), TVAGG3_0264320 (5467569), TVAG_2v0264320, TVAG_2v0310600, TVAG_2v0318340, TVAG_2v0553160; nucleoside-triphosphatase: TVAGG3_0278610 (4756605), TVAG_2v0278610.
2-Oxoadipate <=> Glutaryl-CoA. 2-Oxoadipate + CoA + NAD+ <=> Glutaryl-CoA + CO2 + NADH + H+ (R01933, EC 1.2.1.-). Catalysed by dihydrolipoyl dehydrogenase: TVAGG3_0154220, TVAGG3_0508700, TVAG_2v0154220, TVAG_2v0508700.
Succinyl-CoA <=> Succinate. GTP + Succinate + CoA <=> GDP + Orthophosphate + Succinyl-CoA (R00432, EC 6.2.1.4). Catalysed by succinyl-CoA synthetase alpha subunit: TVAGG3_0662310 (4745205), TVAGG3_0657380 (4759771), TVAGG3_0662920 (4773913), TVAG_2v0657380, TVAG_2v0662310, TVAG_2v0662920; succinyl-CoA synthetase beta subunit: TVAGG3_0745840 (4748743), TVAGG3_0652610 (4767769), TVAGG3_0771050 (5468673), TVAG_2v0652610, TVAG_2v0745840, TVAG_2v0771050.
Succinyl-CoA <=> Succinate. ITP + Succinate + CoA <=> IDP + Orthophosphate + Succinyl-CoA (R00727, EC 6.2.1.4). Catalysed by succinyl-CoA synthetase alpha subunit: TVAGG3_0662310, TVAGG3_0657380, TVAGG3_0662920, TVAG_2v0657380, TVAG_2v0662310, TVAG_2v0662920; succinyl-CoA synthetase beta subunit: TVAGG3_0745840, TVAGG3_0652610, TVAGG3_0771050, TVAG_2v0652610, TVAG_2v0745840, TVAG_2v0771050.
(2E)-Octadecenoyl-[acp] <=> Octadecanoyl-[acyl-carrier protein]. (2E)-Octadecenoyl-[acp] + NADH + H+ <=> Octadecanoyl-[acyl-carrier protein] + NAD+ (R07765, EC 1.3.1.9). Catalysed by enoyl-[acyl-carrier protein] reductase II: TVAG_2v0828150.
Octanoic acid <=> [Lipoyl-carrier protein E2]-N6-octanoyl-L-lysine. ATP + Octanoic acid + Lipoyl-carrier protein E2 <=> [Lipoyl-carrier protein E2]-N6-octanoyl-L-lysine + AMP + Diphosphate (R12429, EC 6.3.1.20). Catalysed by lipoate---protein ligase: TVAGG3_0173700 (4748504), TVAG_2v0173700.
Acetoacetyl-CoA <=> (S)-3-Hydroxybutanoyl-CoA. (S)-3-Hydroxybutanoyl-CoA + NADP+ <=> Acetoacetyl-CoA + NADPH + H+ (R01976, EC 1.1.1.157). Catalysed by 3-hydroxybutyryl-CoA dehydrogenase: TVAGG3_0933880, TVAG_2v0933880.
Carnosine <=> beta-Alanyl-N(pi)-methyl-L-histidine. S-Adenosyl-L-methionine + Carnosine <=> S-Adenosyl-L-homocysteine + beta-Alanyl-N(pi)-methyl-L-histidine (R02144, EC 2.1.1.22). Catalysed by carnosine N-methyltransferase: TVAGG3_0862900 (4770352), TVAG_2v0862900.
2-Oxoglutaramate <=> 2-Oxoglutarate. 2-Oxoglutaramate + H2O <=> 2-Oxoglutarate + Ammonia (R00269, EC 3.5.1.3). Catalysed by omega-amidase: TVAGG3_0613050 (4754246), TVAG_2v0613050.
(4R)-4-Hydroxy-2-oxoglutarate <=> L-erythro-4-Hydroxyglutamate. L-erythro-4-Hydroxyglutamate + 2-Oxoglutarate <=> (4R)-4-Hydroxy-2-oxoglutarate + L-Glutamate (R05052, EC 2.6.1.1). Catalysed by aspartate aminotransferase: TVAGG3_0913960, TVAGG3_0858530, TVAG_2v0858530, TVAG_2v0913960; aspartate aminotransferase, mitochondrial: TVAGG3_0671460, TVAGG3_0013850, TVAG_2v0013850, TVAG_2v0671460.
Pyridoxine <=> Pyridoxine phosphate. ATP + Pyridoxine <=> ADP + Pyridoxine phosphate (R01909, EC 2.7.1.35). Catalysed by pyridoxine kinase: TVAGG3_0972620 (4745943), TVAGG3_1056310 (4753589), TVAGG3_0233030 (4758779), TVAG_2v0233030, TVAG_2v0972620, TVAG_2v1056310.
Glycine <=> L-Threonine. L-Threonine <=> Glycine + Acetaldehyde (R00751, EC 4.1.2.48). Catalysed by threonine aldolase: TVAGG3_0514280 (4751072), TVAG_2v0514280.
Acetate <=> Acetyl-CoA. Acetyl-CoA + H2O <=> CoA + Acetate (R00227, EC 3.1.2.1). Catalysed by acetyl-CoA hydrolase: TVAGG3_0279550 (4773241), TVAG_2v0279550.
Acetate <=> Acetyl adenylate. ATP + Acetate <=> Diphosphate + Acetyl adenylate (R00316, EC 6.2.1.1). Catalysed by acetyl-CoA synthetase: TVAGG3_0561990, TVAG_2v0561990, TVAG_2v0982450.
Acetyl adenylate <=> Acetyl-CoA. Acetyl adenylate + CoA <=> AMP + Acetyl-CoA (R00236, EC 6.2.1.1). Catalysed by acetyl-CoA synthetase: TVAGG3_0561990, TVAG_2v0561990, TVAG_2v0982450.
Acetaldehyde <=> Acetate. Acetaldehyde + NAD+ + H2O <=> Acetate + NADH + H+ (R00710, EC 1.2.1.3). Catalysed by aldehyde dehydrogenase (NAD+): TVAGG3_0937960, TVAG_2v0937960.
Acetyl phosphate <=> Acetate. Acetyl phosphate + H2O <=> Acetate + Orthophosphate (R00317, EC 3.6.1.7). Catalysed by acylphosphatase: TVAGG3_0880020 (4748912), TVAGG3_0774040 (4760198), TVAG_2v0774040, TVAG_2v0880020.
Pyruvate <=> Acetyl-CoA. Pyruvate + CoA + NAD+ <=> Acetyl-CoA + CO2 + NADH + H+ (R00209, EC 1.2.1.104). Catalysed by dihydrolipoyl dehydrogenase: TVAGG3_0154220, TVAGG3_0508700, TVAG_2v0154220, TVAG_2v0508700.
L-Cysteate <=> 3-Sulfopyruvate. L-Cysteate + 2-Oxoglutarate <=> 3-Sulfopyruvate + L-Glutamate (R02433, EC 2.6.1.1). Catalysed by aspartate aminotransferase: TVAGG3_0913960, TVAGG3_0858530, TVAG_2v0858530, TVAG_2v0913960; aspartate aminotransferase, mitochondrial: TVAGG3_0671460, TVAGG3_0013850, TVAG_2v0013850, TVAG_2v0671460.
